Organism: Bos taurus
Category: Metabolite Pathway / Metabolic
Propagated by homology from SMP0035118

## Reactions among these elements
1. Dihydroxyacetone phosphate + NADH => Glycerol 3-phosphate + NAD; enzyme: Glycerol-3-phosphate dehydrogenase [NAD(+)], cytoplasmic (GPD1)
2. Dihomo-γ-Linolenoyl-CoA + Glycerol 3-phosphate => Coenzyme A + LysoPA(20:3(8Z,11Z,14Z)/0:0); enzyme: Glycerol-3-phosphate acyltransferase (GNPAT)
3. LysoPA(20:3(8Z,11Z,14Z)/0:0) + Meadoyl-CoA => Coenzyme A + PA(20:3(8Z,11Z,14Z)/20:3(5Z,8Z,11Z)); enzyme: 1-Acyl-sn-glycerol-3-phosphate acyltransferase
4. PA(20:3(8Z,11Z,14Z)/20:3(5Z,8Z,11Z)) + Water => DG(20:3(8Z,11Z,14Z)/20:3(5Z,8Z,11Z)/0:0) + Phosphate; enzyme: Phosphatidate phosphatase
5. DG(20:3(8Z,11Z,14Z)/20:3(5Z,8Z,11Z)/0:0) + Clupanodonoyl-CoA => TG(20:3(8Z,11Z,14Z)/20:3(5Z,8Z,11Z)/22:5(7Z,10Z,13Z,16Z,19Z)) + Coenzyme A; enzyme: Diacylglycerol O-acyltransferase

## Proteins
Glycerol-3-phosphate dehydrogenase [NAD(+)], cytoplasmic (GPD1, Q5EA88)

## Metabolites
Clupanodonoyl-CoA; Coenzyme A; DG(20:3(8Z,11Z,14Z)/20:3(5Z,8Z,11Z)/0:0); Dihomo-γ-Linolenoyl-CoA; Dihydroxyacetone phosphate; Glycerol 3-phosphate; Hydrogen Ion; LysoPA(20:3(8Z,11Z,14Z)/0:0); Meadoyl-CoA; NAD; NADH; PA(20:3(8Z,11Z,14Z)/20:3(5Z,8Z,11Z)); Phosphate; TG(20:3(8Z,11Z,14Z)/20:3(5Z,8Z,11Z)/22:5(7Z,10Z,13Z,16Z,19Z)); Water

## Summary
A triglyceride (TG, triacylglycerol, TAG, or triacylglyceride) is an ester derived from glycerol and three fatty acids. Triglycerides are the main constituents of body fat in humans and other animals, as well as vegetable fat. They are also present in the blood to enable the bidirectional transference of adipose fat and blood glucose from the liver, and are a major component of human skin oils. (Wikipedia) De novo biosynthesis of triglycerides is also known as the phosphatidic acid pathway, and it is mainly associated with the liver and adipose tissue. All membrane-localized enzymes are coloured dark green in the image. First, dihydroxyacetone phosphate (or glycerone phosphate) from glycolysis is used by the cytosolic enzyme glycerol-3-phosphate dehydrogenase [NAD(+)] to synthesize sn-glycerol 3-phosphate. Second, the mitochondrial outer membrane enzyme glycerol-3-phosphate acyltransferase esterifies an acyl-group to the sn-1 position of sn-glycerol 3-phosphate to form 1-acyl-sn-glycerol 3-phosphate (lysophosphatidic acid or LPA). The next three steps are localized to the endoplasmic reticulum membrane. The enzyme 1-acyl-sn-glycerol-3-phosphate acyltransferase converts LPA into phosphatidic acid (1,2-diacyl-sn-glycerol 3-phosphate) by esterifying an acyl-group to the sn-2 position of the glycerol backbone. Next, magnesium-dependent phosphatidate phosphatase catalyzes the conversion of phosphatidic acid into diacylglycerol. Last, the enzyme diacylglycerol O-acyltransferase synthesizes triacylglycerol from diacylglycerol and a fatty acyl-CoA.

## References
PMID 16305752, PMID 16276094, PMID 11860120, PMID 19393038, PMID 11827942, PMID 12077321

Pathway: De Novo Triacylglycerol Biosynthesis TG(20:3(8Z,11Z,14Z)/20:3(5Z,8Z,11Z)/22:5(7Z,10Z,13Z,16Z,19Z)) (SMP0160682)